Pathway: Lysine biosynthesis - Neisseria meningitidis 510612 (serogroup A)
KEGG pathway nmx00300
Organism: Neisseria meningitidis 510612 (serogroup A) (Prokaryotes > Bacteria > Betaproteobacteria > Neisseria)
The steps and any description are KEGG's general ones. This genome's genes are matched to them by orthology.
Only part of this genome's gene assignments is listed here.
Class: Metabolism > Amino acid metabolism

Lysine biosynthesis, succinyl-DAP pathway, aspartate => lysine (module M00016, complete in this genome):
1) L-Aspartate => 4-Phospho-L-aspartate. ATP + L-Aspartate <=> ADP + 4-Phospho-L-aspartate (R00480, EC 2.7.2.4). Catalysed by aspartate kinase: lysC (NMA510612_1907).
2) 4-Phospho-L-aspartate => L-Aspartate 4-semialdehyde. L-Aspartate 4-semialdehyde + Orthophosphate + NADP+ <=> 4-Phospho-L-aspartate + NADPH + H+ (R02291, EC 1.2.1.11). Catalysed by aspartate-semialdehyde dehydrogenase: asd (NMA510612_0370).
3) L-Aspartate 4-semialdehyde => (2S,4S)-4-Hydroxy-2,3,4,5-tetrahydrodipicolinate. L-Aspartate 4-semialdehyde + Pyruvate <=> (2S,4S)-4-Hydroxy-2,3,4,5-tetrahydrodipicolinate + H2O (R10147, EC 4.3.3.7). Catalysed by 4-hydroxy-tetrahydrodipicolinate synthase: dapA (NMA510612_1252).
4) (2S,4S)-4-Hydroxy-2,3,4,5-tetrahydrodipicolinate => 2,3,4,5-Tetrahydrodipicolinate. 2,3,4,5-Tetrahydrodipicolinate + NAD+ + H2O <=> (2S,4S)-4-Hydroxy-2,3,4,5-tetrahydrodipicolinate + NADH + H+ (R04198, EC 1.17.1.8). Catalysed by 4-hydroxy-tetrahydrodipicolinate reductase: dapB (NMA510612_0083). Alternatively: 2,3,4,5-Tetrahydrodipicolinate + NADP+ + H2O <=> (2S,4S)-4-Hydroxy-2,3,4,5-tetrahydrodipicolinate + NADPH + H+ (R04199, EC 1.17.1.8). Catalysed by 4-hydroxy-tetrahydrodipicolinate reductase: dapB.
5) 2,3,4,5-Tetrahydrodipicolinate => N-Succinyl-2-L-amino-6-oxoheptanedioate. Succinyl-CoA + 2,3,4,5-Tetrahydrodipicolinate + H2O <=> CoA + N-Succinyl-2-L-amino-6-oxoheptanedioate (R04365, EC 2.3.1.117). Catalysed by 2,3,4,5-tetrahydropyridine-2,6-dicarboxylate N-succinyltransferase: dapD (NMA510612_2440).
6) N-Succinyl-2-L-amino-6-oxoheptanedioate <=> N-Succinyl-LL-2,6-diaminoheptanedioate. N-Succinyl-LL-2,6-diaminoheptanedioate + 2-Oxoglutarate <=> N-Succinyl-2-L-amino-6-oxoheptanedioate + L-Glutamate (R04475, EC 2.6.1.17). Catalysed by acetylornithine/N-succinyldiaminopimelate aminotransferase: argD (NMA510612_1758).
7) N-Succinyl-LL-2,6-diaminoheptanedioate => LL-2,6-Diaminoheptanedioate. N-Succinyl-LL-2,6-diaminoheptanedioate + H2O <=> Succinate + LL-2,6-Diaminoheptanedioate (R02734, EC 3.5.1.18). Catalysed by succinyl-diaminopimelate desuccinylase: dapE (NMA510612_1949).
8) LL-2,6-Diaminoheptanedioate <=> meso-2,6-Diaminoheptanedioate (R02735, EC 5.1.1.7). Catalysed by diaminopimelate epimerase: dapF (NMA510612_1088).
9) meso-2,6-Diaminoheptanedioate => L-Lysine. meso-2,6-Diaminoheptanedioate <=> L-Lysine + CO2 (R00451, EC 4.1.1.20). Catalysed by diaminopimelate decarboxylase: lysA (NMA510612_0510).

Further reactions:
  meso-2,6-Diaminoheptanedioate => UDP-N-acetylmuramoyl-L-alanyl-gamma-D-glutamyl-meso-2,6-diaminopimelate. ATP + UDP-N-acetylmuramoyl-L-alanyl-D-glutamate + meso-2,6-Diaminoheptanedioate <=> ADP + Orthophosphate + UDP-N-acetylmuramoyl-L-alanyl-gamma-D-glutamyl-meso-2,6-diaminopimelate (R02788, EC 6.3.2.13). Catalysed by UDP-N-acetylmuramoyl-L-alanyl-D-glutamate--2,6-diaminopimelate ligase: murE (NMA510612_2338).
  UDP-N-acetylmuramoyl-L-alanyl-gamma-D-glutamyl-meso-2,6-diaminopimelate => UDP-N-acetylmuramoyl-L-alanyl-D-glutamyl-6-carboxy-L-lysyl-D-alanyl-D-alanine. ATP + UDP-N-acetylmuramoyl-L-alanyl-gamma-D-glutamyl-meso-2,6-diaminopimelate + D-Alanyl-D-alanine <=> ADP + Orthophosphate + UDP-N-acetylmuramoyl-L-alanyl-D-glutamyl-6-carboxy-L-lysyl-D-alanyl-D-alanine (R04617, EC 6.3.2.10). Catalysed by UDP-N-acetylmuramoyl-tripeptide--D-alanyl-D-alanine ligase: murF (NMA510612_2335).
  L-Homoserine <=> L-Aspartate 4-semialdehyde. L-Homoserine + NAD+ <=> L-Aspartate 4-semialdehyde + NADH + H+ (R01773, EC 1.1.1.3). Catalysed by homoserine dehydrogenase: hom (NMA510612_1550).
  L-Homoserine <=> L-Aspartate 4-semialdehyde. L-Homoserine + NADP+ <=> L-Aspartate 4-semialdehyde + NADPH + H+ (R01775, EC 1.1.1.3). Catalysed by homoserine dehydrogenase: hom.

Modules complete in this genome:
  Lysine biosynthesis, succinyl-DAP pathway, aspartate => lysine (M00016)
